One subsystem of Rhizobium leguminosarum bv. viciae 3841 SEED model (ModelSEED/ProjectNotebooks), a genome-scale metabolic model of Rhizobium johnstonii 3841: 4 reactions and 7 genes.

1. 4-Carboxymuconolactone carboxy-lyase, EC 4.1.1.44
   H+ + 4-Carboxymuconolactone → CO2 + 3-oxoadipate-enol-lactone  (cytosol)
   Genes: (peg.2433) or (peg.5186) or (peg.7088)

2. Protocatechuate:oxygen 3,4-oxidoreductase (decyclizing), EC 1.13.11.3
   O2 + Protocatechuate → 2 H+ + 3-Carboxy-cis,cis-muconate  (cytosol)
   Genes: (peg.5184) or (peg.5185)

3. 2-Carboxy-2,5-dihydro-5-oxofuran-2-acetate lyase (decyclizing), EC 5.5.1.2
   4-Carboxymuconolactone ⇌ H+ + 3-Carboxy-cis,cis-muconate  (cytosol)
   Genes: peg.5183

4. Succinyl-CoA:acetyl-CoA C-acyltransferase, EC 2.3.1.16
   Acetyl-CoA + Succinyl-CoA ⇌ CoA + 3-Oxoadipyl-CoA  (cytosol)
   Genes: peg.5379

Subsystem: Protocatechuate branch of beta-ketoadipate pathway